NP_bin_29_pep (JianfengLiu1/Biohydrogen_GEMs_iMeta): genome-scale metabolic model of an organism or community that the file does not name
File NP_bin_29_pep.xml in the GitHub repository JianfengLiu1/Biohydrogen_GEMs_iMeta.

The model has 1010 reactions, 713 metabolites and 354 genes. Metabolites by compartment: cytosol 474, extracellular space 157, periplasm 82.
The model file names no subsystems; reactions are grouped by the subsystem or pathway that their identifiers have in BiGG, VMH, KEGG or MetaCyc, so a group may be only a fragment of its pathway.

Subsystems (reactions, genes):
- Reactions with no subsystem: 163, 4
- Transport: 105, 83
- Nucleotide Salvage Pathway: 63, 30
- Alternate Carbon Metabolism: 59, 44
- Transport, Inner Membrane: 54, 37
- Glycerophospholipid metabolism: 38, 8
- Cofactor and Prosthetic Group Biosynthesis: 31, 18
- Nucleotide Metabolism: 30, 5
- Transport, Outer Membrane Porin: 29, 1
- Membrane Lipid Metabolism: 28, 7
- Amino Acid Metabolism: 23, 1
- Cell Envelope Biosynthesis: 22, 11
- Glycolysis / Gluconeogenesis: 20, 18
- Transport, extracellular: 18, 8
- Pyrimidine metabolism: 17, 5
- Murein Recycling: 16, 7
- Methionine Metabolism: 13, 6
- Pentose phosphate pathway: 12, 11
- Murein Biosynthesis: 11, 7
- ATP-driven transport: 11, 12
- Threonine and Lysine Metabolism: 10, 8
- Oxidative Phosphorylation: 10, 6
- Inorganic Ion Transport and Metabolism: 9, 4
- Folate Metabolism: 9, 8
- Cofactor and Prosthetic Group Metabolism: 8, 5
- Pyruvate metabolism: 7, 5
- Valine, leucine and isoleucine degradation: 7, 4
- Purine metabolism: 7, 4
- Arginine and proline metabolism: 7, 5
- Glycine and Serine Metabolism: 7, 9
- Metabolite Repair: 7, 1
- Exchange and demand reactions: 6, 0
- Purine and Pyrimidine Biosynthesis: 6, 7
- Histidine metabolism: 6, 3
- Stickland Reaction: 5, 6
- Starch and sucrose metabolism: 5, 4
- Secondary transporters: 5, 2
- Xylan Metabolism: 5, 4
- Butanoate metabolism: 4, 4
- Fructose and mannose metabolism: 4, 2
- Glutamate metabolism: 4, 4
- Valine, leucine, and isoleucine metabolism: 4, 1
- Anaplerotic Reactions: 4, 5
- Amino acids and related molecules: 4, 2
- Citric Acid Cycle: 3, 3
- Cysteine Metabolism: 3, 6
- Cellulose Metabolism: 3, 1
- Galactose metabolism: 3, 2
- Polyprenyl Metabolism: 3, 1
- Terpenoid backbone biosynthesis: 3, 1
- Transport of unknown mechanism: 3, 0
- Central Metabolism: 3, 3
- Mannan Metabolism: 3, 0
- Alanine, aspartate and glutamate metabolism: 2, 1
- Alanine and Aspartate Metabolism: 2, 3
- Sulfur metabolism: 2, 0
- Aromatic Compound degradation: 2, 0
- Redox Metabolism: 2, 1
- Transport, Outer Membrane: 2, 0
- Lipids: 2, 1
- Iron uptake and metabolism: 2, 0
- Glycine, serine and threonine metabolism: 2, 3
- Glucan Metabolism: 2, 2
- Lipid Metabolism: 2, 1
- Fatty acid synthesis: 2, 1
- Carbohydrates and related molecules: 2, 2
- NAD Metabolism: 2, 2
- Biomass and maintenance functions: 2, 2
- Gluconeogenesis: 2, 1
- Cell Wall/Membrane/Envelope Metabolism: 2, 2
- Urea cycle and metabolism of amino groups: 1, 0
- Riboflavin metabolism: 1, 1
- Vitamins and Cofactor Biosynthesis: 1, 0
- Alternate Carbon, Butanediol Metabolism: 1, 2
- Nucleotides and nucleic acids: 1, 1
- Cell Envelope Biosynthesis, Cellulose Metabolism: 1, 1
- Lysine degradation: 1, 2
- Glycerolipid metabolism: 1, 1
- Alternate Carbon and Nitrogen source, D Amino acids Metabolism: 1, 0
- Methane metabolism: 1, 1
- Cholesterol metabolism: 1, 1
- One carbon pool by folate: 1, 2
- Nitrogen metabolism: 1, 1
- Hydrogen production: 1, 1
- Glyoxylate and dicarboxylate metabolism: 1, 1
- Teichoic acid biosynthesis: 1, 0
- Laminarine Metabolism: 1, 2
- Alternate Carbon: 1, 0
- Photosynthesis: 1, 1
- Methylglyoxal Metabolism: 1, 1
- Oxidoreduction of electron transfer metabolites: 1, 2
- Other: 1, 0
- Ubiquinone and other terpenoid-quinone biosynthesis: 1, 0
- TCA cycle: 1, 1
- Translation: 1, 1
- Raffinose Metabolism: 1, 1
- ROS Detoxification: 1, 2
- Glycogen and sucrose metabolism: 1, 0
- MAL transport: 1, 0
- PEP-dependent transporter: 1, 0
- Folate biosynthesis: 1, 0
- Thiamine metabolism: 1, 2
- Tyrosine, Tryptophan, and Phenylalanine Metabolism: 1, 2
- Aminosugar metabolism: 1, 0
- Amino sugar and nucleotide sugar metabolism: 1, 1
- Channel-type facilitator: 1, 1

Biomass reaction Biomass reaction: 0.000223 10-Formyltetrahydrofolate + 0.513689 L-Alanine + 0.000223 S-Adenosyl-L-methionine + 0.295792 L-Arginine + 0.241055 L-Asparagine + 0.241055 L-Aspartate + 54.1248 ATP + 0.005205 Calcium + 0.005205 Chloride + 0.000576 Coenzyme A + 0.0001 Co2+ + 0.133508 CTP + 0.000709 Copper + 0.09158 L-Cysteine + 0.026166 DATP + 0.027017 DCTP + 0.027017 DGTP + 0.026166 DTTP + 0.000223 Flavin adenine dinucleotide oxidized + 0.006715 Fe2+ + 0.007808 Iron (Fe3+) + 0.26316 L-Glutamine + 0.26316 L-Glutamate + 0.612638 Glycine + 0.215096 GTP + 48.6015 H2O + 0.094738 L-Histidine + 0.290529 L-Isoleucine + 0.195193 Potassium + 0.450531 L-Leucine + 0.343161 L-Lysine + 0.153686 L-Methionine + 0.008675 Magnesium + 0.000223 5,10-Methylenetetrahydrofolate + 0.000691 Manganese + 0.0001 Menaquinol 8 + 0.001831 Nicotinamide adenine dinucleotide + 0.000447 Nicotinamide adenine dinucleotide phosphate + 0.185265 L-Phenylalanine + 0.221055 L-Proline + 0.000223 Pyridoxal 5'-phosphate + 0.000223 Riboflavin C17H20N4O6 + 0.215792 L-Serine + 0.004338 Sulfate + 0.000223 5,6,7,8-Tetrahydrofolate + 0.000223 Thiamine diphosphate + 0.253687 L-Threonine + 0.056843 L-Tryptophan + 0.137896 L-Tyrosine + 0.1 Undecaprenyl-diphospho-N-acetylmuramoyl-(N-acetylglucosamine)-L-ala-D-glu-meso-2,6-diaminopimeloyl-D-ala-D-ala + 0.144104 UTP + 0.423162 L-Valine + 0.000341 Zinc => 53.95 ADP + 53.95 H+ + 53.9457 Phosphate + 0.773903 Diphosphate